Starch and sucrose metabolism in an organism or community that the file does not name
Subsystem of model_aferrooxidans_v4_clone (jcapels/boimmg), a genome-scale metabolic model of an organism or community that the file does not name. It holds 6 reactions and 4 genes.

1. Isomaltose + H2O <=> alpha-D-Glucose + D-Glucose (R01718__cytop), EC 3.2.1.10
   H2O + Isomaltose <-> alpha-D-Glucose + D-Glucose  (inside)
   Genes: AFER_RS06830

2. ATP + D-Glucose <=> ADP + D-Glucose 6-phosphate (R00299__cytop), EC 2.7.1.1, 2.7.1.2
   ATP + D-Glucose <-> D-Glucose 6-phosphate + ADP  (inside)
   Genes: AFER_RS02555

3. Sucrose + H2O => D-Fructose + D-Glucose (R00801__cytop), EC 3.2.1.26, 3.2.1.20, 3.2.1.10, 3.2.1.48
   H2O + Sucrose -> D-Glucose + D-Fructose  (inside)
   Genes: AFER_RS06830

4. Cellulose + H2O <=> Cellulose + Cellodextrin (R11307__cytop), EC 3.2.1.4
   H2O + Cellulose <-> Cellulose + Cellodextrin  (inside)
   Genes: AFER_RS00320

5. UDP-glucose + Cellulose <=> UDP + Cellulose (R02889__cytop), EC 2.4.1.12
   Cellulose + UDP-glucose <-> Cellulose + UDP  (inside)
   Genes: AFER_RS10595

6. Cellodextrin <=> Cellobiose (R11308__cytop), EC 3.2.1.91, 3.2.1.4
   Cellodextrin <-> Cellobiose  (inside)
   Genes: AFER_RS00320